# Cysteine and methionine metabolism - Enterobacteriaceae bacterium FGI 57
KEGG pathway ebf00270
Organism: Enterobacteriaceae bacterium FGI 57 (Prokaryotes > Bacteria > Enterobacteria > unclassified Enterobacteriaceae)
The steps and any description are KEGG's general ones. This genome's genes are matched to them by orthology.
Class: Metabolism > Amino acid metabolism

[Methionine biosynthesis, aspartate => homoserine => methionine (module M00017, complete in this genome)]
1. L-Aspartate => 4-Phospho-L-aspartate. ATP + L-Aspartate <=> ADP + 4-Phospho-L-aspartate (R00480, EC 2.7.2.4). Catalysed by aspartate kinase: D782_2174, D782_4239; bifunctional aspartokinase / homoserine dehydrogenase 1: D782_3862; bifunctional aspartokinase / homoserine dehydrogenase 2: D782_4420.
2. 4-Phospho-L-aspartate => L-Aspartate 4-semialdehyde. L-Aspartate 4-semialdehyde + Orthophosphate + NADP+ <=> 4-Phospho-L-aspartate + NADPH + H+ (R02291, EC 1.2.1.11). Catalysed by aspartate-semialdehyde dehydrogenase: D782_0284.
3. L-Aspartate 4-semialdehyde <=> L-Homoserine. L-Homoserine + NAD+ <=> L-Aspartate 4-semialdehyde + NADH + H+ (R01773, EC 1.1.1.3). Catalysed by bifunctional aspartokinase / homoserine dehydrogenase 1: D782_3862; bifunctional aspartokinase / homoserine dehydrogenase 2: D782_4420. Alternatively: L-Homoserine + NADP+ <=> L-Aspartate 4-semialdehyde + NADPH + H+ (R01775, EC 1.1.1.3). Catalysed by bifunctional aspartokinase / homoserine dehydrogenase 1: D782_3862; bifunctional aspartokinase / homoserine dehydrogenase 2: D782_4420.
4. L-Homoserine <=> O-Succinyl-L-homoserine. Succinyl-CoA + L-Homoserine <=> CoA + O-Succinyl-L-homoserine (R01777, EC 2.3.1.46). Catalysed by homoserine O-succinyltransferase/O-acetyltransferase: D782_4260.
5. O-Succinyl-L-homoserine => L-Cystathionine. O-Succinyl-L-homoserine + L-Cysteine <=> L-Cystathionine + Succinate (R03260, EC 2.5.1.48). Catalysed by cystathionine gamma-synthase: D782_4421.
6. From the product of step 3: L-Homoserine => O-Phospho-L-homoserine. ATP + L-Homoserine <=> ADP + O-Phospho-L-homoserine (R01771, EC 2.7.1.39). Catalysed by homoserine kinase: D782_3861.
7. O-Phospho-L-homoserine => L-Cystathionine. Reaction R13363. No gene is listed for this step.
8. L-Cystathionine => L-Homocysteine. L-Cystathionine + H2O <=> L-Homocysteine + Ammonia + Pyruvate (R01286, EC 4.4.1.13). Catalysed by cysteine-S-conjugate beta-lyase: D782_0683; cysteine-S-conjugate beta-lyase: D782_2058.
9. L-Homocysteine => L-Methionine. 5-Methyltetrahydrofolate + L-Homocysteine <=> Tetrahydrofolate + L-Methionine (R00946, EC 2.1.1.13). Catalysed by 5-methyltetrahydrofolate--homocysteine methyltransferase: D782_4255. Alternatively: 5-Methyltetrahydropteroyltri-L-glutamate + L-Homocysteine <=> Tetrahydropteroyltri-L-glutamate + L-Methionine (R04405, EC 2.1.1.14). Catalysed by 5-methyltetrahydropteroyltriglutamate--homocysteine methyltransferase: D782_2839, D782_4324.

[Cysteine biosynthesis, serine => cysteine (module M00021, complete in this genome)]
1. L-Serine <=> O-Acetyl-L-serine. L-Serine + Acetyl-CoA <=> O-Acetyl-L-serine + CoA (R00586, EC 2.3.1.30). Catalysed by serine O-acetyltransferase: D782_0116, D782_1801.
2. O-Acetyl-L-serine + Hydrogen sulfide => L-Cysteine. O-Acetyl-L-serine + Hydrogen sulfide <=> L-Cysteine + Acetate (R00897, EC 2.5.1.47). Catalysed by cysteine synthase: D782_1237, D782_3391.

[Cysteine biosynthesis, methionine => cysteine (module M00609, partly present)]
1. L-Methionine => S-Adenosyl-L-methionine. Orthophosphate + Diphosphate + S-Adenosyl-L-methionine <=> ATP + L-Methionine + H2O (R00177, EC 2.5.1.6). Catalysed by S-adenosylmethionine synthetase: D782_0760.
2. S-Adenosyl-L-methionine => S-Adenosyl-L-homocysteine. Reaction R10404. No gene is listed for this step.
3. S-Adenosyl-L-homocysteine => S-Ribosyl-L-homocysteine. S-Adenosyl-L-homocysteine + H2O <=> S-Ribosyl-L-homocysteine + Adenine (R00194, EC 3.2.2.9). Catalysed by adenosylhomocysteine nucleosidase: D782_3711.
4. S-Ribosyl-L-homocysteine => L-Homocysteine. S-Ribosyl-L-homocysteine <=> (S)-4,5-Dihydroxypentane-2,3-dione + L-Homocysteine (R01291, EC 4.4.1.21). Catalysed by S-ribosylhomocysteine lyase: D782_1014.
5. L-Homocysteine => L-Cystathionine. Reaction R10305. No gene is listed for this step.
6. L-Cystathionine <=> L-Cysteine. Reaction R01001. No gene is listed for this step.

[Further reactions]
- S-Adenosyl-L-methionine => S-Adenosylmethioninamine. S-Adenosyl-L-methionine + H+ <=> S-Adenosylmethioninamine + CO2 (R00178, EC 4.1.1.50). Catalysed by S-adenosylmethionine decarboxylase: D782_3744.
- S-Adenosylmethioninamine => 5'-Methylthioadenosine. S-Adenosylmethioninamine + Putrescine <=> 5'-Methylthioadenosine + Spermidine (R01920, EC 2.5.1.16). Catalysed by spermidine synthase: D782_3743.
- 5'-Methylthioadenosine => 5-Methylthio-D-ribose. 5'-Methylthioadenosine + H2O <=> Adenine + 5-Methylthio-D-ribose (R01401, EC 3.2.2.9). Catalysed by adenosylhomocysteine nucleosidase: D782_3711.
- 5'-Methylthioadenosine => S-Methyl-5-thio-D-ribose 1-phosphate. 5'-Methylthioadenosine + Orthophosphate <=> Adenine + S-Methyl-5-thio-D-ribose 1-phosphate (R01402, EC 2.4.2.28). Catalysed by purine-nucleoside/S-methyl-5'-thioadenosine phosphorylase / adenosine deaminase: D782_1083.
- 4-Methylthio-2-oxobutanoic acid => L-Methionine. 4-Methylthio-2-oxobutanoic acid + L-Glutamate <=> L-Methionine + 2-Oxoglutarate (R07396, EC 2.6.1.57). Catalysed by aromatic-amino-acid transaminase: D782_4211.
- S-Adenosyl-L-methionine => S-Adenosyl-L-homocysteine. S-Adenosyl-L-methionine + DNA cytosine <=> S-Adenosyl-L-homocysteine + 5-Methylcytosine in DNA (R04858, EC 2.1.1.37). Catalysed by DNA (cytosine-5)-methyltransferase 1: D782_1674.
- L-Homocysteine => L-Methionine. S-Methyl-L-methionine + L-Homocysteine <=> 2 L-Methionine (R11063, EC 2.1.1.10). Catalysed by homocysteine S-methyltransferase: D782_3495.
- L-Homoserine => O-Acetyl-L-homoserine. Acetyl-CoA + L-Homoserine <=> CoA + O-Acetyl-L-homoserine (R01776, EC 2.3.1.31). Catalysed by homoserine O-succinyltransferase/O-acetyltransferase: D782_4260.
- O-Acetyl-L-homoserine => L-Homocysteine. O-Acetyl-L-homoserine + Thiosulfate + Thioredoxin + H+ <=> L-Homocysteine + Sulfite + Thioredoxin disulfide + Acetate (R02026). Catalysed by cystathionine gamma-synthase: D782_4421.
- O-Acetyl-L-homoserine => L-Cystathionine. O-Acetyl-L-homoserine + L-Cysteine <=> L-Cystathionine + Acetate (R03217, EC 2.5.1.48). Catalysed by cystathionine gamma-synthase: D782_4421.
- O-Succinyl-L-homoserine => 2-Oxobutanoate. O-Succinyl-L-homoserine + H2O <=> 2-Oxobutanoate + Succinate + Ammonia (R00999, EC 2.5.1.48). Catalysed by cystathionine gamma-synthase: D782_4421.
- 2-Oxobutanoate <=> (S)-2-Aminobutanoate. (S)-2-Aminobutanoate + 2-Oxoglutarate <=> 2-Oxobutanoate + L-Glutamate (R10991, EC 2.6.1.42). Catalysed by branched-chain amino acid aminotransferase: D782_4381.
- (S)-2-Aminobutanoate => gamma-L-Glutamyl-L-2-aminobutyrate. ATP + L-Glutamate + (S)-2-Aminobutanoate <=> ADP + Orthophosphate + gamma-L-Glutamyl-L-2-aminobutyrate (R10993, EC 6.3.2.2). Catalysed by glutamate---cysteine ligase: D782_1012.
- O-Succinyl-L-homoserine => L-Homocysteine. O-Succinyl-L-homoserine + Hydrogen sulfide <=> L-Homocysteine + Succinate (R01288, EC 2.5.1.48). Catalysed by cystathionine gamma-synthase: D782_4421.
- L-Cysteine <=> Pyruvate. L-Cysteine + H2O <=> Hydrogen sulfide + Pyruvate + Ammonia (R00782, EC 4.4.1.13, 4.4.1.28). Catalysed by cysteine-S-conjugate beta-lyase: D782_0683; cysteine-S-conjugate beta-lyase: D782_2058; L-cysteine desulfidase: D782_3391.
- 3-Sulfino-L-alanine => 3-Sulfinylpyruvate. 3-Sulfino-L-alanine + 2-Oxoglutarate <=> 3-Sulfinylpyruvate + L-Glutamate (R02619, EC 2.6.1.1). Catalysed by aspartate aminotransferase: D782_2883.
- Mercaptopyruvate => Pyruvate. Mercaptopyruvate + Thioredoxin <=> Hydrogen sulfide + Pyruvate + Thioredoxin disulfide (R03105, EC 2.8.1.2). Catalysed by thiosulfate/3-mercaptopyruvate sulfurtransferase: D782_1151.
- L-Cysteine <=> Mercaptopyruvate. L-Cysteine + 2-Oxoglutarate <=> Mercaptopyruvate + Glutamate (R00896, EC 2.6.1.1). Catalysed by aspartate aminotransferase: D782_2883.
- L-Cysteate <=> 3-Sulfopyruvate. L-Cysteate + 2-Oxoglutarate <=> 3-Sulfopyruvate + L-Glutamate (R02433, EC 2.6.1.1). Catalysed by aspartate aminotransferase: D782_2883.
- L-Cysteate => HSO3- + Pyruvate. L-Cysteate + H2O <=> Pyruvate + HSO3- + Ammonia (R07634, EC 4.4.1.25). Catalysed by L-cysteate sulfo-lyase: D782_2775.
- L-Cysteine <=> D-Cysteine (R00903, EC 5.1.1.10). Catalysed by amino-acid racemase: D782_0870.
- D-Cysteine => Pyruvate. D-Cysteine + H2O <=> Hydrogen sulfide + Ammonia + Pyruvate (R01874, EC 4.4.1.15). Catalysed by D-cysteine desulfhydrase: D782_1710.
- L-Cystine => Thiocysteine. L-Cystine + H2O <=> Pyruvate + Ammonia + Thiocysteine (R02408, EC 4.4.1.13). Catalysed by cysteine-S-conjugate beta-lyase: D782_0683; cysteine-S-conjugate beta-lyase: D782_2058.
- L-Serine => Dehydroalanine. L-Serine <=> Dehydroalanine + H2O (R00590, EC 4.3.1.17). Catalysed by L-serine dehydratase: D782_0580, D782_0917, D782_1830.
- O-Phospho-L-serine <=> 3-Phosphonooxypyruvate. O-Phospho-L-serine + 2-Oxoglutarate <=> 3-Phosphonooxypyruvate + L-Glutamate (R04173, EC 2.6.1.52). Catalysed by phosphoserine aminotransferase: D782_2904.
- 3-Phosphonooxypyruvate <=> 3-Phospho-D-glycerate. 3-Phospho-D-glycerate + NAD+ <=> 3-Phosphonooxypyruvate + NADH + H+ (R01513, EC 1.1.1.95). Catalysed by D-3-phosphoglycerate dehydrogenase / 2-oxoglutarate reductase: D782_0797.
- O-Phospho-L-serine => L-Cysteine. O-Phospho-L-serine + Hydrogen sulfide <=> L-Cysteine + Orthophosphate (R07274, EC 2.5.1.47). Catalysed by cysteine synthase: D782_1237, D782_3391.
- O-Acetyl-L-serine => S-Sulfo-L-cysteine. O-Acetyl-L-serine + Thiosulfate <=> S-Sulfo-L-cysteine + Acetate (R03132, EC 2.5.1.144). Catalysed by S-sulfo-L-cysteine synthase (O-acetyl-L-serine-dependent): D782_1229.
- L-Methionine S-oxide => L-Methionine. L-Methionine + Thioredoxin disulfide + H2O <=> L-Methionine S-oxide + Thioredoxin (R02025, EC 1.8.4.14). Catalysed by L-methionine (R)-S-oxide reductase: D782_1809.
- (2R)-3-Sulfolactate <=> 3-Sulfopyruvate. (2R)-3-Sulfolactate + NAD+ <=> 3-Sulfopyruvate + NADH + H+ (R07136, EC 1.1.1.37). Catalysed by malate dehydrogenase: D782_0465.
- D-Cysteate + H2O <=> Pyruvate + HSO3- + Ammonia (R13759). Catalysed by L-cysteate sulfo-lyase: D782_2775.

[Modules complete in this genome]
- Cysteine biosynthesis, serine => cysteine (M00021)
- Methionine biosynthesis, aspartate => homoserine => methionine (M00017)
